One subsystem of 1333651.0 (lanl/friendlyNets), a genome-scale metabolic model of Bifidobacterium moukalabense: 4 reactions and 2 genes.
The model file names no subsystems; reactions are grouped by the subsystem or pathway that their identifiers have in BiGG, VMH, KEGG or MetaCyc, so a group may be only a fragment of its pathway.

- 1-4-Dihydroxy-2-naphthoate + Farnesylfarnesylgeraniol -> 2-Demethylmenaquinol 8 + CO2 + PPi in the cytosol. 1,4-dihydroxy-2-naphthoate octaprenyltransferase (EC 2.5.1.74), encoded by WP_137655717.1.
- S-Adenosyl-L-methionine + 2-Demethylmenaquinol 8 -> S-Adenosyl-homocysteine + H+ + Menaquinol 8 in the cytosol. S-adenosylmethione:2-demthylmenaquinole methyltransferase (menaquinone 8) (EC 2.1.1.163), no gene assigned.
- H2O + GTP -> Formate + H+ + 7,8-Dihydroneopterin 3'-triphosphate in the cytosol. GTP 7,8-8,9-dihydrolase (EC 3.5.4.16), encoded by WP_034876899.1.
- S-Adenosyl-L-methionine + 2-Octaprenyl-3-methyl-5-hydroxy-6-methoxy-1,4-benzoquinone -> S-Adenosyl-homocysteine + H+ + Ubiquinol-8 in the cytosol. 5-demethylubiquinone-8 methyltransferase (EC 2.1.1.64), no gene assigned.

Genes: WP_137655717.1, WP_034876899.1

Subsystem: superpathway of chorismate metabolism